One subsystem of Oscillatoria-nigro-viridis (paromita98/RECONSTRUCTION-OF-GENOME-SCALE-METABOLIC-MODEL), a genome-scale metabolic model of an organism or community that the file does not name: 3 reactions.

1. 2-dehydro-3-deoxy-D-galactonate-6-phosphate D-glyceraldehyde-3-phosphate-lyase (pyruvate-forming), EC 4.1.2.55, 4.1.2.14
   2-Dehydro-3-deoxy-D-galactonate 6-phosphate <-> Pyruvate + Glyceraldehyde3-phosphate  (cytosol)
   KEGG R01064; MetaNetX MNXR97220

2. 2-dehydro-3-deoxy-D-gluconate-6-phosphate D-glyceraldehyde-3-phosphate-lyase, EC 4.1.2.55, 4.1.2.14
   2-Keto-3-deoxy-6-phosphogluconate <-> Pyruvate + Glyceraldehyde3-phosphate  (cytosol)
   KEGG R05605; MetaNetX MNXR97897

3. D-4-Hydroxy-2-oxoglutarate glyoxylate-lyase, EC 4.1.2.55, 4.1.2.14
   (2R)-2-hydroxy-4-oxopentanedioate <-> Pyruvate + Glyoxalate  (cytosol)

Subsystem: D-glucosaminate degradation